SRR9219983.asm1 (Gibbons-Lab/2021_microbiome_course_data): Transport (part 2 of 2)
Organism: an organism or community that the file does not name
209 reactions and 227 genes.
The model file names no subsystems; reactions are grouped by the subsystem or pathway that their identifiers have in BiGG, VMH, KEGG or MetaCyc, so a group may be only a fragment of its pathway.

- ATP [cytosol] + H2O [cytosol] + Laminaribiose [extracellular space] → ADP [cytosol] + H+ [cytosol] + Laminaribiose [cytosol] + Phosphate [cytosol]. Laminoribiose transport via ABC-transporter, encoded by k141_157_176 and k141_176_44 and k141_176_45.
- ATP [cytosol] + H2O [cytosol] + Lysine-glutamine-glycine tripeptide [extracellular space] → ADP [cytosol] + H+ [cytosol] + Lysine-glutamine-glycine tripeptide [cytosol] + Phosphate [cytosol]. Tripeptide transport, encoded by k141_130_43.
- L-Lyxose [extracellular space] ⇌ L-Lyxose [cytosol]. L-Lyxose transport (transport mechanism unknown - evidence from biolog data), no gene assigned.
- ATP [cytosol] + H2O [cytosol] + Maltoheptaose [extracellular space] → ADP [cytosol] + H+ [cytosol] + Maltoheptaose [cytosol] + Phosphate [cytosol]. MALTHPabc, encoded by k141_112_31 and k141_176_44 and k141_55_7.
- ATP [cytosol] + H2O [cytosol] + Maltohexaose [extracellular space] → ADP [cytosol] + H+ [cytosol] + Maltohexaose [cytosol] + Phosphate [cytosol]. Maltohexaose transport via ABC system, encoded by k141_112_31 and k141_176_45 and k141_55_8.
- ATP [cytosol] + H2O [cytosol] + Maltotriose [extracellular space] → ADP [cytosol] + H+ [cytosol] + Maltotriose [cytosol] + Phosphate [cytosol]. Maltotriose transport via ABC system (EC 3.6.3), encoded by (k141_157_176 and k141_57_30) or (k141_112_31 and k141_176_45 and k141_55_8) or (k141_157_176 and k141_176_44 and k141_176_45).
- ATP [cytosol] + H2O [cytosol] + Maltose [extracellular space] → ADP [cytosol] + H+ [cytosol] + Maltose [cytosol] + Phosphate [cytosol]. Maltose transport via ABC system (EC 3.6.3.19), encoded by k141_112_31 or (k141_109_118 and k141_57_30) or (k141_157_176 and k141_57_30) or (k141_172_3 and k141_34_25) or (k141_176_45 and k141_55_8) or (k141_233_6 and k141_55_8) or (k141_112_31 and k141_176_44 and k141_55_7) or (k141_112_31 and k141_34_24 and k141_34_25) or (k141_157_176 and k141_176_44 and k141_176_45) or (k141_15_4 and k141_40_21 and k141_55_6).
- Maltose [extracellular space] + Phosphoenolpyruvate [cytosol] → Maltose 6'-phosphate [cytosol] + Pyruvate [cytosol]. Maltose transport via PEP:Pyr PTS, encoded by (k141_133_20 and k141_73_51) or (k141_133_19 and k141_172_14 and k141_57_56) or (k141_172_14 and k141_18_14 and k141_57_56).
- H+ [extracellular space] + L-Malate [extracellular space] → H+ [cytosol] + L-Malate [cytosol]. L malate reversible transport via proton symport, encoded by k141_204_37.
- ATP [cytosol] + H2O [cytosol] + Mannobiose (beta-1,4) [extracellular space] → ADP [cytosol] + H+ [cytosol] + Mannobiose (beta-1,4) [cytosol] + Phosphate [cytosol]. Mannobiose transport via ABC transporter, encoded by k141_73_15.
- ATP [cytosol] + H2O [cytosol] + Mannotriose (beta-1,4) [extracellular space] → ADP [cytosol] + H+ [cytosol] + Mannotriose (beta-1,4) [cytosol] + Phosphate [cytosol]. Mannotriose transport via ABC transporter, encoded by k141_73_15.
- ATP [cytosol] + H2O [cytosol] + Mannotetraose [extracellular space] → ADP [cytosol] + H+ [cytosol] + Mannotetraose [cytosol] + Phosphate [cytosol]. Mannotetraose transport via ABC transporter, encoded by k141_73_15.
- D-Mannose [extracellular space] + Phosphoenolpyruvate [cytosol] → D-Mannose 6-phosphate [cytosol] + Pyruvate [cytosol]. D-mannose transport via PEP:Pyr PTS, encoded by k141_210_29 or k141_73_111 or (k141_210_27 and k141_6_109) or (k141_110_26 and k141_172_14 and k141_57_56) or (k141_110_27 and k141_172_14 and k141_57_56) or (k141_110_28 and k141_172_14 and k141_57_56) or (k141_172_14 and k141_57_56 and k141_6_109) or (k141_181_80 and k141_67_13 and k141_73_112) or (k141_110_26 and k141_181_79 and k141_202_7 and k141_202_8) or (k141_172_14 and k141_18_14 and k141_57_56 and k141_6_109) or (k141_202_5 and k141_202_6 and k141_202_7 and k141_202_8) or (k141_202_7 and k141_6_113 and k141_73_111 and k141_73_114).
- ATP [cytosol] + H2O [cytosol] + Melibiose [extracellular space] → ADP [cytosol] + H+ [cytosol] + Melibiose [cytosol] + Phosphate [cytosol]. Melibiose transport via ABC system (import), encoded by k141_157_176 and k141_176_44 and k141_176_45.
- ATP [cytosol] + H2O [cytosol] + D-Methionine [extracellular space] → ADP [cytosol] + H+ [cytosol] + D-Methionine [cytosol] + Phosphate [cytosol]. D-methionine transport via ABC system, encoded by (k141_199_33 and k141_199_35) or (k141_199_33 and k141_199_34 and k141_199_35) or (k141_122_117 and k141_122_118 and k141_152_37 and k141_152_38).
- ATP [cytosol] + H2O [cytosol] + L-Methionine Sulfoxide [extracellular space] → ADP [cytosol] + H+ [cytosol] + L-Methionine Sulfoxide [cytosol] + Phosphate [cytosol]. L-Methionine S-oxide transport via ABC system, encoded by k141_199_33.
- ATP [cytosol] + H2O [cytosol] + L-methionine-R-sulfoxide [extracellular space] → ADP [cytosol] + H+ [cytosol] + L-methionine-R-sulfoxide [cytosol] + Phosphate [cytosol]. L-Methionine R-oxide transport via ABC system, encoded by k141_199_33.
- ATP [cytosol] + H2O [cytosol] + L methionine R oxide [extracellular space] → ADP [cytosol] + H+ [cytosol] + L methionine R oxide [cytosol] + Phosphate [cytosol]. L methionine R oxide transport via ABC system, encoded by (k141_199_33 and k141_199_34 and k141_199_35) or (k141_122_117 and k141_122_118 and k141_152_37 and k141_152_38).
- ATP [cytosol] + H2O [cytosol] + L Methionine S oxide [extracellular space] → ADP [cytosol] + H+ [cytosol] + L Methionine S oxide [cytosol] + Phosphate [cytosol]. L methionine S oxide transport via ABC system, encoded by (k141_199_33 and k141_199_34 and k141_199_35) or (k141_122_117 and k141_122_118 and k141_152_37 and k141_152_38).
- ATP [cytosol] + H2O [cytosol] + L-Methionine [extracellular space] → ADP [cytosol] + H+ [cytosol] + L-Methionine [cytosol] + Phosphate [cytosol]. L-methionine transport via ABC system, encoded by k141_122_117 or k141_122_118 or k141_152_38 or k141_152_39 or (k141_199_33 and k141_199_34) or (k141_199_33 and k141_199_35) or (k141_199_33 and k141_199_34 and k141_199_35) or (k141_122_117 and k141_122_118 and k141_152_37 and k141_152_38).
- D-Mannitol [extracellular space] + Phosphoenolpyruvate [cytosol] → D-Mannitol 1-phosphate [cytosol] + Pyruvate [cytosol]. Mannitol transport via PEP:Pyr PTS, encoded by (k141_57_18 and k141_57_20) or (k141_172_14 and k141_57_20 and k141_57_56) or (k141_172_14 and k141_57_18 and k141_57_20 and k141_57_56) or (k141_172_14 and k141_57_18 and k141_57_19 and k141_57_20 and k141_57_56).
- ATP [cytosol] + H2O [cytosol] + Methanesulfonate [extracellular space] → ADP [cytosol] + H+ [cytosol] + Methanesulfonate [cytosol] + Phosphate [cytosol]. Methanesulfonate transport via ABC system, encoded by k141_89_58 and k141_89_59.
- 4 H+ [cytosol] + Sodium [cytosol] + NADH [cytosol] + Ubiquinone-8 [cytosol] → 3 H+ [periplasm] + Sodium [periplasm] + NAD+ [cytosol] + Ubiquinol-8 [cytosol]. NADH: quinone oxidoreductas, NQR-type, encoded by k141_58_5 and k141_58_8.
- 2 H+ [extracellular space] + Sodium [cytosol] → 2 H+ [cytosol] + Sodium [extracellular space]. Sodium proton antiporter (H:NA is 2), encoded by (k141_159_28 and k141_159_29) or (k141_159_28 and k141_159_30).
- H+ [periplasm] + Ammonium [periplasm] → H+ [cytosol] + Ammonium [cytosol]. Ammonia ireversible transport (periplasm), encoded by k141_73_6.
- ATP [cytosol] + H2O [cytosol] + Nickel [extracellular space] → ADP [cytosol] + H+ [cytosol] + Nickel [cytosol] + Phosphate [cytosol]. Nickel transport via ABC system (EC 3.6.3.24), encoded by k141_0_16 or k141_199_35 or k141_204_77.
- H+ [extracellular space] + Nitrate [extracellular space] → H+ [cytosol] + Nitrate [cytosol]. Nitrate transport in via proton symport, encoded by k141_204_35 or k141_44_12.
- Oxalate [extracellular space] ⇌ Oxalate [cytosol]. OXAt_1, no gene assigned.
- H+ [extracellular space] + L-Phenylalanine [extracellular space] → H+ [cytosol] + L-Phenylalanine [cytosol]. L phenylalanine reversible transport via proton symport, encoded by k141_0_11 or k141_75_38 or k141_97_21 or (k141_0_11 and k141_75_38) or (k141_55_11 and k141_75_38).
- ATP [cytosol] + H2O [cytosol] + Phosphate [extracellular space] → ADP [cytosol] + H+ [cytosol] + 2 Phosphate [cytosol]. Phosphate transport via ABC system (EC 3.6.3.27), encoded by k141_168_19 or k141_211_10 or k141_211_11 or k141_211_12 or k141_211_9 or (k141_211_10 and k141_211_12) or (k141_211_11 and k141_211_12) or (k141_211_10 and k141_211_11 and k141_211_12) or (k141_211_10 and k141_211_11 and k141_211_12 and k141_211_9).
- H2O [cytosol] + Sodium [cytosol] + Diphosphate [cytosol] → H+ [cytosol] + Sodium [extracellular space] + 2 Phosphate [cytosol]. Inorganic diphosphatase (sodium translocation), encoded by k141_124_12.
- ATP [cytosol] + H2O [cytosol] + Diphosphate [extracellular space] → ADP [cytosol] + H+ [cytosol] + Phosphate [cytosol] + Diphosphate [cytosol]. Diphosphate transport in via ABC system, encoded by k141_211_10 and k141_211_11 and k141_211_12 and k141_211_9.
- H+ [extracellular space] + Diphosphate [extracellular space] → H+ [cytosol] + Diphosphate [cytosol]. Diphosphate transporter,, encoded by k141_168_19.
- ATP [cytosol] + H2O [cytosol] + Proline-histidine-glutamine tripeptide [extracellular space] → ADP [cytosol] + H+ [cytosol] + Phosphate [cytosol] + Proline-histidine-glutamine tripeptide [cytosol]. Tripeptide Opp3 transport, encoded by k141_73_94 and k141_73_95 and k141_73_96 and k141_73_97 and k141_73_98.
- ATP [cytosol] + H2O [cytosol] + L-Proline [extracellular space] → ADP [cytosol] + H+ [cytosol] + Phosphate [cytosol] + L-Proline [cytosol]. L-proline transport via ABC system, encoded by k141_122_117 or k141_122_118 or k141_139_32 or k141_152_38 or k141_152_39 or (k141_131_27 and k141_139_32) or (k141_139_31 and k141_139_32) or (k141_139_31 and k141_34_64) or (k141_39_30 and k141_89_58).
- ATP [cytosol] + H2O [cytosol] + Putrescine [extracellular space] → ADP [cytosol] + H+ [cytosol] + Phosphate [cytosol] + Putrescine [cytosol]. Putrescine transport via ABC system (EC 3.6.3.31), encoded by k141_109_156 or k141_17_18 or k141_181_69 or k141_192_65 or (k141_17_18 and k141_181_70) or (k141_181_69 and k141_181_70).
- Agmatine [periplasm] + Putrescine [cytosol] ⇌ Agmatine [cytosol] + Putrescine [periplasm]. Agmatine/putrescine antiporter (periplasm), encoded by k141_0_11 or k141_75_38 or k141_82_5.
- H+ [extracellular space] + Riboflavin C17H20N4O6 [extracellular space] → H+ [cytosol] + Riboflavin C17H20N4O6 [cytosol]. Riboflavin transport in via proton symport, encoded by k141_216_10 and k141_57_69 and k141_57_70 and k141_57_71.
- L-Rhamnose [extracellular space] ⇌ L-Rhamnose [cytosol]. L-Rhamnose transport (transport mechanism unknown - evidence from biolog data), no gene assigned.
- ATP [cytosol] + H2O [cytosol] + L-Rhamnose [extracellular space] → ADP [cytosol] + H+ [cytosol] + Phosphate [cytosol] + L-Rhamnose [cytosol]. L-rhamnose transport (ATP-dependent), encoded by k141_0_18 and k141_73_96 and k141_73_97.
- Phosphoenolpyruvate [cytosol] + Salicin [extracellular space] → Pyruvate [cytosol] + Salicin 6-phosphate [cytosol]. Salicin transport via PEP:Pyr PTS, encoded by (k141_172_14 and k141_57_56) or (k141_57_56 and k141_73_52) or (k141_172_14 and k141_203_39 and k141_57_56).
- Salicylate [extracellular space] ⇌ Salicylate [cytosol]. SALCt, no gene assigned.
- ATP [cytosol] + H2O [cytosol] + Serine-glutamine-glycine tripeptide [extracellular space] → ADP [cytosol] + H+ [cytosol] + Phosphate [cytosol] + Serine-glutamine-glycine tripeptide [cytosol]. Tripeptide transport, encoded by k141_130_43 or (k141_73_94 and k141_73_95 and k141_73_96 and k141_73_97 and k141_73_98).
- ATP [cytosol] + H2O [cytosol] + L-Serine [periplasm] → ADP [cytosol] + H+ [cytosol] + Phosphate [cytosol] + L-Serine [cytosol]. L-serine transport via ABC system (periplasm), encoded by k141_124_5 and k141_168_10 and k141_39_35 and k141_39_36.
- H+ [extracellular space] + L-Serine [extracellular space] → H+ [cytosol] + L-Serine [cytosol]. L serine reversible transport via proton symport, encoded by k141_0_11 or k141_97_21.
- ATP [cytosol] + H2O [cytosol] + Iron bound extracellular staphyloferrin B [extracellular space] → ADP [cytosol] + Fe2+ [cytosol] + H+ [cytosol] + Phosphate [cytosol] + Staphyloferrin B [cytosol]. Siderophore Mediated Iron Acquisition: Staphyloferrin A transport via ABC, encoded by k141_38_7 and k141_38_8 and k141_38_9.
- Staphyloferrin B [cytosol] → Staphyloferrin B [extracellular space]. STFRNBt, no gene assigned.
- ATP [cytosol] + H2O [cytosol] + Iron bound extracellular staphyloferrin A [extracellular space] → ADP [cytosol] + Fe2+ [cytosol] + H+ [cytosol] + Phosphate [cytosol] + Staphyloferrin A [cytosol]. Siderophore Mediated Iron Acquisition: Staphyloferrin B transport via ABC, encoded by k141_38_7 and k141_38_9.
- ATP [cytosol] + H2O [cytosol] + Staphyloferrin A [cytosol] → ADP [cytosol] + H+ [cytosol] + Phosphate [cytosol] + Staphyloferrin A [extracellular space]. Siderophore Mediated Iron Acquisition: Staphyloferrin A export, encoded by k141_38_7 and k141_38_8 and k141_38_9.
- H+ [extracellular space] + Sulfate [extracellular space] → H+ [cytosol] + Sulfate [cytosol]. Sulfate transport in via proton symport, encoded by k141_199_32 or k141_73_4.
- ATP [cytosol] + H2O [cytosol] + Spermidine [extracellular space] → ADP [cytosol] + H+ [cytosol] + Phosphate [cytosol] + Spermidine [cytosol]. Spermidine transport via ABC system (EC 3.6.3.31), encoded by k141_109_156 or k141_181_69 or (k141_17_18 and k141_181_70) or (k141_181_69 and k141_181_70).
- ATP [cytosol] + H2O [cytosol] + Sucrose [periplasm] → ADP [cytosol] + H+ [cytosol] + Phosphate [cytosol] + Sucrose [cytosol]. Sucrose ABC transporter (periplasm), encoded by k141_112_31 and k141_247_26 and k141_55_7.
- Phosphoenolpyruvate [cytosol] + Sucrose [extracellular space] → Pyruvate [cytosol] + Sucrose 6-phosphate [cytosol]. Sucrose transport via PEP:Pyr PTS, encoded by k141_73_31 or (k141_172_14 and k141_57_56) or (k141_172_14 and k141_35_9 and k141_57_56) or (k141_172_14 and k141_57_56 and k141_6_34) or (k141_172_14 and k141_57_56 and k141_73_31).
- ATP [cytosol] + H2O [cytosol] + Sulfate [extracellular space] → ADP [cytosol] + H+ [cytosol] + Phosphate [cytosol] + Sulfate [cytosol]. Sulfate transport via ABC system (EC 3.6.3.25), encoded by k141_115_17 or k141_17_18 or k141_192_65 or k141_73_4 or (k141_115_17 and k141_192_39) or (k141_115_17 and k141_192_64) or (k141_192_39 and k141_192_65) or (k141_192_64 and k141_192_65) or (k141_115_17 and k141_192_39 and k141_192_64) or (k141_192_39 and k141_192_64 and k141_192_65) or (k141_17_14 and k141_17_16 and k141_17_17 and k141_17_18) or (k141_17_15 and k141_17_16 and k141_17_17 and k141_17_18).
- Sulfur [extracellular space] ⇌ Sulfur [cytosol]. Sulfur diffusion, spontaneous (no gene).
- D-tartrate [extracellular space] ⇌ D-tartrate [cytosol]. D-tartrate transport (transport mechanism unknown - evidence from biolog data), no gene assigned.
- L-tartrate [extracellular space] ⇌ L-tartrate [cytosol]. L-tartrate transport (transport mechanism unknown - evidence from biolog data), no gene assigned.
- ATP [cytosol] + H2O [cytosol] + Taurine [extracellular space] → ADP [cytosol] + H+ [cytosol] + Phosphate [cytosol] + Taurine [cytosol]. Taurine transport via ABC system (EC 3.6.3.36), encoded by k141_175_10 or k141_175_11 or k141_175_12 or k141_6_14 or k141_89_59 or (k141_175_12 and k141_89_58) or (k141_89_58 and k141_89_59) or (k141_152_21 and k141_152_22 and k141_152_23).
- ATP [cytosol] + H2O [cytosol] + Thiamin [extracellular space] → ADP [cytosol] + H+ [cytosol] + Phosphate [cytosol] + Thiamin [cytosol]. Thiamine transport via ABC system, encoded by k141_109_156 or k141_57_69 or (k141_109_156 and k141_57_69).
- H+ [extracellular space] + L-Threonine [extracellular space] → H+ [cytosol] + L-Threonine [cytosol]. L threonine reversible transport via proton symport, encoded by k141_0_11 or k141_97_21.
- ATP [cytosol] + H2O [cytosol] + Trehalose [extracellular space] → ADP [cytosol] + H+ [cytosol] + Phosphate [cytosol] + Trehalose [cytosol]. Trehalose  transport via ABC system, encoded by (k141_157_176 and k141_57_30) or (k141_112_31 and k141_176_44 and k141_55_7).
- Phosphoenolpyruvate [cytosol] + Trehalose [extracellular space] → Pyruvate [cytosol] + Alpha,alpha'-Trehalose 6-phosphate [cytosol]. Trehalose transport via PEP:Pyr PTS (EC 2.7.1.69), encoded by (k141_181_94 and k141_18_14) or (k141_143_41 and k141_172_14 and k141_57_56) or (k141_172_14 and k141_35_9 and k141_57_56).
- H+ [extracellular space] + L-Tryptophan [extracellular space] → H+ [cytosol] + L-Tryptophan [cytosol]. L tryptophan reversible transport via proton symport, encoded by k141_0_11 or k141_199_18 or k141_55_11 or k141_75_38 or k141_97_21.
- ATP [cytosol] + H2O [cytosol] + Thiosulfate [extracellular space] → ADP [cytosol] + H+ [cytosol] + Phosphate [cytosol] + Thiosulfate [cytosol]. Thiosulfate transport via ABC system (EC 3.6.3.25), encoded by k141_115_17 or k141_192_65 or (k141_115_17 and k141_192_39) or (k141_115_17 and k141_192_64) or (k141_192_39 and k141_192_65) or (k141_192_64 and k141_192_65) or (k141_115_17 and k141_192_39 and k141_192_64) or (k141_192_39 and k141_192_64 and k141_192_65) or (k141_17_15 and k141_17_16 and k141_17_17 and k141_17_18).
- H+ [extracellular space] + Tetracycline [cytosol] → H+ [cytosol] + Tetracycline [extracellular space]. Tetracyline/H+ Antiport, encoded by k141_132_2.
- H+ [extracellular space] + L-Tyrosine [extracellular space] → H+ [cytosol] + L-Tyrosine [cytosol]. L tyrosine reversible transport via proton symport, encoded by k141_0_11 or k141_55_11 or k141_75_38 or k141_97_21.
- H+ [extracellular space] + Urate [extracellular space] → H+ [cytosol] + Urate [cytosol]. Urate permease, encoded by k141_192_50.
- H+ [extracellular space] + Uracil [extracellular space] → H+ [cytosol] + Uracil [cytosol]. Uracil transport in via proton symport, encoded by k141_192_50 or k141_204_152.
- ATP [cytosol] + H2O [cytosol] + L-Valine [extracellular space] → ADP [cytosol] + H+ [cytosol] + Phosphate [cytosol] + L-Valine [cytosol]. L-valine transport via ABC system, encoded by k141_122_117 or k141_122_118 or k141_152_38 or k141_152_39 or (k141_168_10 and k141_168_11 and k141_168_7 and k141_168_8 and k141_168_9).
- H+ [extracellular space] + L-Valine [extracellular space] → H+ [cytosol] + L-Valine [cytosol]. L valine reversible transport via proton symport, encoded by k141_108_15 or k141_82_5 or k141_97_21.
- H+ [extracellular space] + Xanthine [extracellular space] → H+ [cytosol] + Xanthine [cytosol]. Xanthine transport in via proton symport, encoded by k141_192_50 or k141_86_38.
- ATP [cytosol] + H2O [cytosol] + Xylotriose [extracellular space] → ADP [cytosol] + H+ [cytosol] + Phosphate [cytosol] + Xylotriose [cytosol]. Xylotriose ABC transport, no gene assigned.
- ATP [cytosol] + H2O [cytosol] + Xylan (4 backbone units, 1 glcur side chain) [extracellular space] → ADP [cytosol] + H+ [cytosol] + Phosphate [cytosol] + Xylan (4 backbone units, 1 glcur side chain) [cytosol]. Oligo-xylan ABC transport, encoded by k141_0_18 and k141_73_96 and k141_73_97.
- ATP [cytosol] + H2O [cytosol] + Xylobiose [extracellular space] → ADP [cytosol] + H+ [cytosol] + Phosphate [cytosol] + Xylobiose [cytosol]. Xylobiose ABC transport, no gene assigned.
- ATP [cytosol] + H2O [cytosol] + D-Xylose [extracellular space] → ADP [cytosol] + H+ [cytosol] + Phosphate [cytosol] + D-Xylose [cytosol]. D-xylose transport via ABC system, encoded by (k141_0_18 and k141_73_96 and k141_73_97) or (k141_109_132 and k141_109_133 and k141_73_69).
- H+ [extracellular space] + D-Xylose [extracellular space] → H+ [cytosol] + D-Xylose [cytosol]. D-xylose transport in via proton symport, encoded by k141_182_28 or k141_34_24.
- Folate [extracellular space] → Folate [cytosol]. Facilitated diffusion, encoded by k141_57_69 and k141_57_70 and k141_57_71.
- R Acetoin [extracellular space] + ATP [cytosol] + H2O [cytosol] → R Acetoin [cytosol] + ADP [cytosol] + H+ [cytosol] + Phosphate [cytosol]. Acetoin transport via ABC system, encoded by k141_57_25 or (k141_57_25 and k141_6_67).
- R Acetoin [cytosol] + ATP [cytosol] + H2O [cytosol] → R Acetoin [extracellular space] + ADP [cytosol] + H+ [cytosol] + Phosphate [cytosol]. Acetoin efflux  via ABC system, encoded by k141_57_25 and k141_6_67.
- Cadmium [cytosol] + H+ [extracellular space] + Potassium [extracellular space] → Cadmium [extracellular space] + H+ [cytosol] + Potassium [cytosol]. Cadminum transport out via antiport, encoded by k141_82_2.
- Potassium [cytosol] + Ammonium [extracellular space] → Potassium [extracellular space] + Ammonium [cytosol]. Ammonium transport out via K+ antiport, encoded by k141_112_21.
- ATP [cytosol] + H2O [cytosol] + Potassium [extracellular space] → ADP [cytosol] + H+ [cytosol] + Potassium [cytosol] + Phosphate [cytosol]. Potassium ABC transporter (EC 3.6.3.10, 3.6.3.12), encoded by k141_37_13 or k141_37_14 or k141_37_15 or (k141_37_13 and k141_37_14) or (k141_37_13 and k141_37_14 and k141_37_15).
- H+ [extracellular space] + Potassium [extracellular space] + Zinc [cytosol] → H+ [cytosol] + Potassium [cytosol] + Zinc [extracellular space]. Zinc transport out via antiport, encoded by k141_82_2.
- ATP [cytosol] + H2O [cytosol] + Zinc [extracellular space] → ADP [cytosol] + H+ [cytosol] + Phosphate [cytosol] + Zinc [cytosol]. Zinc transport via ABC system (EC 3.6.3.5), encoded by k141_37_2 or k141_91_7 or (k141_91_6 and k141_91_7) or (k141_15_15 and k141_91_6 and k141_91_7) or (k141_216_4 and k141_91_6 and k141_91_7) or (k141_49_8 and k141_91_6 and k141_91_7).
- ATP [cytosol] + Choline [extracellular space] + H2O [cytosol] → ADP [cytosol] + Choline [cytosol] + H+ [cytosol] + Phosphate [cytosol]. Choline transport via ABC system, encoded by (k141_131_27 and k141_139_32) or (k141_139_31 and k141_139_32).
- ATP [cytosol] + Choline [cytosol] + H2O [cytosol] → ADP [cytosol] + Choline [extracellular space] + H+ [cytosol] + Phosphate [cytosol]. T00114b, encoded by k141_131_27 and k141_139_32.
- Co2+ [cytosol] ⇌ Co2+ [extracellular space]. Cobalt (Co+2) transport via diffusion (extracellular to cytoplasm), encoded by k141_122_120 or k141_159_56 or k141_182_27 or k141_82_2.
- ATP [cytosol] + Co2+ [extracellular space] + H2O [cytosol] → ADP [cytosol] + Co2+ [cytosol] + H+ [cytosol] + Phosphate [cytosol]. Cobalt transport via ABC system, encoded by k141_109_156 or (k141_132_25 and k141_132_26) or (k141_132_26 and k141_132_27) or (k141_132_27 and k141_57_69 and k141_57_70 and k141_57_71).
- ATP [cytosol] + Copper [extracellular space] + H2O [cytosol] → ADP [cytosol] + Copper [cytosol] + H+ [cytosol] + Phosphate [cytosol]. Copper transport via ABC system (EC 3.6.3.4), encoded by k141_122_97.
- ATP [cytosol] + Copper [cytosol] + H2O [cytosol] → ADP [cytosol] + Copper [extracellular space] + H+ [cytosol] + Phosphate [cytosol]. Copper export via ATPase (EC 3.6.3.4), encoded by k141_122_97.
- ATP [cytosol] + H2O [cytosol] + Magnesium [extracellular space] → ADP [cytosol] + H+ [cytosol] + Magnesium [cytosol] + Phosphate [cytosol]. Magnesium transport via ABC system (EC 3.6.3.2), encoded by k141_152_19 or k141_182_27.
- Magnesium [cytosol] ⇌ Magnesium [extracellular space]. Magnesium transport in/out via permease (no H+), encoded by k141_100_7 or k141_122_120 or k141_159_56 or k141_182_27 or k141_199_27 or k141_199_70 or k141_21_6 or k141_6_56 or k141_82_2.
- ATP [cytosol] + H2O [cytosol] + Manganese [extracellular space] → ADP [cytosol] + H+ [cytosol] + Manganese [cytosol] + Phosphate [cytosol]. Manganese transport via ABC system (EC 3.6.3.35), encoded by k141_122_38 or k141_91_7 or (k141_132_33 and k141_49_8).
- 2 H+ [extracellular space] + Manganese [cytosol] → 2 H+ [cytosol] + Manganese [extracellular space]. Mn2t, encoded by k141_226_45.
- H+ [extracellular space] + Manganese [extracellular space] → H+ [cytosol] + Manganese [cytosol]. Manganese transport in via proton symport, encoded by k141_100_6 or k141_226_45.
- ATP [cytosol] + H2O [cytosol] + Molybdate [extracellular space] → ADP [cytosol] + H+ [cytosol] + Molybdate [cytosol] + Phosphate [cytosol]. Molybdate transport via ABC system (EC 3.6.3.29), encoded by k141_115_17 or k141_192_35 or k141_192_64 or k141_192_65 or (k141_115_17 and k141_192_39) or (k141_115_17 and k141_192_64) or (k141_192_35 and k141_192_64) or (k141_192_39 and k141_192_64) or (k141_192_39 and k141_192_65) or (k141_192_64 and k141_192_65) or (k141_115_17 and k141_192_39 and k141_192_64) or (k141_192_35 and k141_192_39 and k141_192_64) or (k141_192_39 and k141_192_64 and k141_192_65) or (k141_192_35 and k141_192_39 and k141_192_64 and k141_192_65).
- ATP [cytosol] + H2O [cytosol] + Molybdate [cytosol] → ADP [cytosol] + H+ [cytosol] + Molybdate [extracellular space] + Phosphate [cytosol]. T06232b (EC 3.6.3.29), encoded by k141_192_64.
- H+ [extracellular space] + Nitrite [extracellular space] → H+ [cytosol] + Nitrite [cytosol]. Nitrite transport in via proton symport, reversible, encoded by k141_204_35 or k141_44_12.
- Nitrite [cytosol] + Nitrate [extracellular space] → Nitrite [extracellular space] + Nitrate [cytosol]. Nitrate transport in via nitrite antiport, encoded by k141_204_35.
- ATP [cytosol] + H2O [cytosol] + D-Ribose [extracellular space] → ADP [cytosol] + H+ [cytosol] + Phosphate [cytosol] + D-Ribose [cytosol]. D-ribose transport via ABC system (EC 3.6.3.17), encoded by (k141_109_133 and k141_73_69) or (k141_109_133 and k141_200_5 and k141_73_69) or (k141_109_133 and k141_226_52 and k141_73_69) or (k141_109_133 and k141_5_26 and k141_73_69) or (k141_109_134 and k141_247_5 and k141_247_7) or (k141_112_31 and k141_176_44 and k141_55_7) or (k141_112_31 and k141_34_24 and k141_34_25) or (k141_15_4 and k141_40_21 and k141_55_6).
- ATP [cytosol] + H2O [cytosol] + D-Ribose [cytosol] → ADP [cytosol] + H+ [cytosol] + Phosphate [cytosol] + D-Ribose [extracellular space]. D ribose transport out via ABC system, encoded by k141_109_133 and k141_200_5 and k141_73_69.